Vitamin C metabolism in Homo sapiens
Subsystem of Context-specific HBEC model from Recon3D via FASTCORE (MSBIDynamics/HMPV-Host-VBOF), a genome-scale metabolic model of Homo sapiens. It holds 3 reactions and 10 genes.

- NADPH + Dehydroascorbide => NADP+ + L-Ascorbate in the cytoplasm. Dehydroascorbate Reductase (EC 1.6.5.4), encoded by GLRX or GLRX2 or GLRX2. PMID 11297543.
- 2 H2O + NAD+ + D-Glucurono-6,3-Lactone => 3 H+ + NADH + D-Glucarate in the cytoplasm. D-Glucuronolactone:NAD+ Oxidoreductase (EC 1.2.1.5), encoded by ALDH9A1 or ALDH1A3 or ALDH3A2 or ALDH1A2 or ALDH3A1 or ALDH1A2 or ALDH1A1 or ALDH3B1 or ALDH1A2 or ALDH3B2. PMID 3779687.
- H+ + D-Glucuronate <=> H2O + D-Glucurono-6,3-Lactone in the endoplasmic_reticulum. Uronolactonase, Endoplasmic Reticulum (EC 3.1.1.19), no gene assigned. PMID 13587494.